One subsystem of MJR8396C (wtscott31/megasphaera-mjr8396c-gem), a genome-scale metabolic model of an organism or community that the file does not name: 4 reactions and 5 genes.

reaction | equation | compartment | EC | gene rule | PMID
oxaloacetate carboxy-lyase (pyruvate-forming) | H+ + Oxaloacetate -> CO2 + Pyruvate | cytosol | 1.1.1.38 | KQ958155_1_11 or KQ958176_1_71 or KQ958179_1_11 or KQ958201_1_15 or KQ958206_1_14 | -
D-4-Hydroxy-2-oxoglutarate glyoxylate-lyase | (2R)-2-hydroxy-4-oxopentanedioate <-> Pyruvate + Glyoxalate | cytosol | 4.1.1.112 | KQ958155_1_11 or KQ958176_1_71 or KQ958179_1_11 | -
2-Hydroxyethylenedicarboxylate carboxy-lyase (pyruvate-forming) | H+ + enol-Oxaloacetate -> CO2 + Pyruvate | cytosol | 4.1.1.112 | KQ958155_1_11 or KQ958176_1_71 or KQ958179_1_11 | -
methyloxaloacetate carboxy-lyase (2-oxobutanoate-forming) | H+ + Methyloxaloacetate -> CO2 + 2-Oxobutyrate | cytosol | 4.1.1.112 | KQ958155_1_11 or KQ958176_1_71 or KQ958179_1_11 | -

Genes: KQ958155_1_11, KQ958176_1_71, KQ958179_1_11, KQ958201_1_15, KQ958206_1_14

Subsystem: methylgallate degradation